One subsystem of KBase model GCF_000184685.1, a genome-scale metabolic model of Intrasporangium calvum DSM 43043: 29 reactions and 47 genes.
The model file names no subsystems; reactions are grouped by the subsystem or pathway that their identifiers have in BiGG, VMH, KEGG or MetaCyc, so a group may be only a fragment of its pathway.

1. D-glucosamine transport via PEP:Pyr PTS
   Phosphoenolpyruvate [cytosol] + GLUM [extracellular space] <=> Pyruvate [cytosol] + D-Glucosamine phosphate [cytosol]
   Genes: INTCA_RS16450

2. D-fructose transport via PEP:Pyr PTS
   Phosphoenolpyruvate [cytosol] + D-Fructose [extracellular space] <=> Pyruvate [cytosol] + D-fructose-1-phosphate [cytosol]
   Genes: INTCA_RS16460 and INTCA_RS16450

3. mannitol transport via PEP:Pyr PTS
   Phosphoenolpyruvate [cytosol] + D-Mannitol [extracellular space] <=> Pyruvate [cytosol] + D-mannitol-1-phosphate [cytosol]
   Genes: INTCA_RS16450

4. maltose transport via PEP:Pyr PTS
   Phosphoenolpyruvate [cytosol] + Maltose [extracellular space] <=> Pyruvate [cytosol] + maltose-6-phosphate [cytosol]
   Genes: INTCA_RS16450

5. sucrose transport via PEP:Pyr PTS
   Phosphoenolpyruvate [cytosol] + Sucrose [extracellular space] <=> Pyruvate [cytosol] + 6-Phosphosucrose [cytosol]
   Genes: INTCA_RS16450

6. Galactitol transport via PEP:Pyr PTS
   Phosphoenolpyruvate [cytosol] + Dulcose [extracellular space] <=> Pyruvate [cytosol] + Galactitol 1-phosphate [cytosol]
   Genes: INTCA_RS16450

7. N-Acetyl-D-glucosamine transport via PEP:Pyr PTS
   Phosphoenolpyruvate [cytosol] + N-Acetyl-D-glucosamine [extracellular space] <=> Pyruvate [cytosol] + N-Acetyl-D-glucosamine 6-phosphate [cytosol]
   Genes: INTCA_RS16450

8. arbutin transport via PEP:Pyr PTS
   Phosphoenolpyruvate [cytosol] + Ursin [extracellular space] <=> Pyruvate [cytosol] + Arbutin-6P [cytosol]
   Genes: INTCA_RS16450

9. D-sorbitol transport via PEP:Pyr PTS
   Phosphoenolpyruvate [cytosol] + Sorbitol [extracellular space] <=> Pyruvate [cytosol] + Sorbitol 6-phosphate [cytosol]
   Genes: INTCA_RS16450

10. D-mannose transport via PEP:Pyr PTS
   Phosphoenolpyruvate [cytosol] + D-Mannose [extracellular space] <=> Pyruvate [cytosol] + D-mannose-6-phosphate [cytosol]
   Genes: INTCA_RS16450

11. D-glucose transport via PEP:Pyr PTS
   D-Glucose [extracellular space] + Phosphoenolpyruvate [cytosol] <=> Pyruvate [cytosol] + D-glucose-6-phosphate [cytosol]
   Genes: INTCA_RS16450

12. trehalose transport via PEP:Pyr PTS
   Phosphoenolpyruvate [cytosol] + TRHL [extracellular space] <=> Pyruvate [cytosol] + Trehalose 6-phosphate [cytosol]
   Genes: INTCA_RS16450

13. nonpolar-amino-acid-transporting ATPase, EC 3.6.3.22
   H2O [cytosol] + ATP [cytosol] + L-Leucine [extracellular space] => ADP [cytosol] + Phosphate [cytosol] + H+ [cytosol] + L-Leucine [cytosol]
   Genes: (INTCA_RS08380 and INTCA_RS16030 and INTCA_RS01840 and INTCA_RS15875 and INTCA_RS15330 and INTCA_RS12080 and INTCA_RS10435 and INTCA_RS16175) or INTCA_RS08360 or (INTCA_RS01850 and INTCA_RS12065 and INTCA_RS08370 and INTCA_RS16040 and INTCA_RS15885) or (INTCA_RS09765 and INTCA_RS15335 and INTCA_RS12085 and INTCA_RS08375 and INTCA_RS10430 and INTCA_RS01865 and INTCA_RS16180 and INTCA_RS16035 and INTCA_RS15880) or (INTCA_RS12070 and INTCA_RS15345 and INTCA_RS15890 and INTCA_RS10425 and INTCA_RS01855 and INTCA_RS08365 and INTCA_RS16045)

14. spermidine transport via ABC system, EC 3.6.3.31
   H2O [cytosol] + ATP [cytosol] + Spermidine [extracellular space] => ADP [cytosol] + Phosphate [cytosol] + H+ [cytosol] + Spermidine [cytosol]
   Genes: INTCA_RS11415 and INTCA_RS11420 and INTCA_RS11410

15. putrescine transport via ABC system, EC 3.6.3.31
   H2O [cytosol] + ATP [cytosol] + Putrescine [extracellular space] => ADP [cytosol] + Phosphate [cytosol] + H+ [cytosol] + Putrescine [cytosol]
   Genes: INTCA_RS11415 and INTCA_RS11420 and INTCA_RS11410

16. L-arabinose transport via ABC system
   H2O [cytosol] + ATP [cytosol] + L-Arabinose [extracellular space] => ADP [cytosol] + Phosphate [cytosol] + H+ [cytosol] + L-Arabinose [cytosol]
   Genes: INTCA_RS02125

17. ATP phosphohydrolase (disaccharide-importing), EC 3.6.3.18
   H2O [cytosol] + ATP [cytosol] + Amylotriose [extracellular space] => ADP [cytosol] + Phosphate [cytosol] + H+ [cytosol] + Amylotriose [cytosol]
   Genes: INTCA_RS14735 and INTCA_RS14745 and INTCA_RS14740

18. Maltose-ABC transport, EC 3.6.3.18, 3.6.3.19, 3.A.1.1.-
   H2O [cytosol] + ATP [cytosol] + Maltose [extracellular space] => ADP [cytosol] + Phosphate [cytosol] + H+ [cytosol] + Maltose [cytosol]
   Genes: INTCA_RS02125 or (INTCA_RS14735 and INTCA_RS14745 and INTCA_RS14740)

19. Glycine betaine transport via ABC system, EC 3.A.1.12.-
   H2O [cytosol] + ATP [cytosol] + BET [extracellular space] => ADP [cytosol] + Phosphate [cytosol] + H+ [cytosol] + BET [cytosol]
   Genes: INTCA_RS01450 or INTCA_RS01465

20. formate transport in via proton symport
   Formate [extracellular space] + H+ [extracellular space] <=> Formate [cytosol] + H+ [cytosol]
   Genes: INTCA_RS17150

21. nonpolar-amino-acid-transporting ATPase, EC 3.6.3.22
   H2O [cytosol] + ATP [cytosol] + L-Proline [extracellular space] => ADP [cytosol] + Phosphate [cytosol] + H+ [cytosol] + L-Proline [cytosol]
   Genes: INTCA_RS01450 or INTCA_RS01465

22. manganese transport in via proton symport, EC 2.A.55.-.-
   Mn2+ [extracellular space] + H+ [extracellular space] => Mn2+ [cytosol] + H+ [cytosol]
   Genes: INTCA_RS01300 and INTCA_RS02280

23. monosaccharide-transporting ATPase, EC 3.6.3.17
   H2O [cytosol] + ATP [cytosol] + D-Ribose [extracellular space] => ADP [cytosol] + Phosphate [cytosol] + H+ [cytosol] + D-Ribose [cytosol]
   Genes: INTCA_RS16005

24. maltohexaose transport via ABC system
   H2O [cytosol] + ATP [cytosol] + Maltohexaose [extracellular space] => ADP [cytosol] + Phosphate [cytosol] + H+ [cytosol] + Maltohexaose [cytosol]
   Genes: INTCA_RS14740 or INTCA_RS14735 or INTCA_RS14745

25. nonpolar-amino-acid-transporting ATPase, EC 3.6.3.22
   H2O [cytosol] + ATP [cytosol] + L-Isoleucine [extracellular space] => ADP [cytosol] + Phosphate [cytosol] + H+ [cytosol] + L-Isoleucine [cytosol]
   Genes: (INTCA_RS08380 and INTCA_RS16030 and INTCA_RS01840 and INTCA_RS15875 and INTCA_RS15330 and INTCA_RS12080 and INTCA_RS10435 and INTCA_RS16175) or INTCA_RS08360 or (INTCA_RS01850 and INTCA_RS12065 and INTCA_RS08370 and INTCA_RS16040 and INTCA_RS15885) or (INTCA_RS09765 and INTCA_RS15335 and INTCA_RS12085 and INTCA_RS10430 and INTCA_RS08375 and INTCA_RS01865 and INTCA_RS16180 and INTCA_RS16035 and INTCA_RS15880) or (INTCA_RS12070 and INTCA_RS15345 and INTCA_RS15890 and INTCA_RS10425 and INTCA_RS01855 and INTCA_RS08365 and INTCA_RS16045)

26. ATP phosphohydrolase (polar-amino-acid-importing), EC 3.6.3.21, 7.4.2.1
   H2O [cytosol] + ATP [cytosol] + L-Glutamine [extracellular space] => ADP [cytosol] + Phosphate [cytosol] + L-Glutamine [cytosol] + H+ [cytosol]
   Genes: INTCA_RS02765

27. nonpolar-amino-acid-transporting ATPase, EC 3.6.3.22
   H2O [cytosol] + ATP [cytosol] + L-Valine [extracellular space] => ADP [cytosol] + Phosphate [cytosol] + H+ [cytosol] + L-Valine [cytosol]
   Genes: (INTCA_RS16030 and INTCA_RS08380 and INTCA_RS01840 and INTCA_RS15875 and INTCA_RS15330 and INTCA_RS12080 and INTCA_RS10435 and INTCA_RS16175) or INTCA_RS08360 or (INTCA_RS01850 and INTCA_RS12065 and INTCA_RS08370 and INTCA_RS16040 and INTCA_RS15885) or (INTCA_RS09765 and INTCA_RS15335 and INTCA_RS12085 and INTCA_RS10430 and INTCA_RS08375 and INTCA_RS01865 and INTCA_RS16180 and INTCA_RS16035 and INTCA_RS15880) or (INTCA_RS12070 and INTCA_RS15345 and INTCA_RS15890 and INTCA_RS10425 and INTCA_RS01855 and INTCA_RS08365 and INTCA_RS16045)

28. thiamine transport via ABC system, EC 7.6.2.p
   H2O [cytosol] + ATP [cytosol] + Thiamin [extracellular space] => ADP [cytosol] + Phosphate [cytosol] + H+ [cytosol] + Thiamin [cytosol]
   Genes: INTCA_RS16790

29. D-Glucose-ABC transport, EC 7.5.2.-
   H2O [cytosol] + ATP [cytosol] + D-Glucose [extracellular space] => ADP [cytosol] + Phosphate [cytosol] + D-Glucose [cytosol] + H+ [cytosol]
   Genes: INTCA_RS02125

Subsystem: Transport, Inner Membrane